Unassigned in Campylobacter jejuni subsp jejuni 6399
Subsystem of AGORA2 Campylobacter jejuni subsp jejuni 6399, a genome-scale metabolic model of Campylobacter jejuni subsp jejuni 6399, version 2.01. It holds 5 reactions and 3 genes.

reaction | equation | compartment | EC | gene rule | PMID
r0318i: Propanoate:CoA ligase (AMP-forming) irreversible | ATP + H+ + Propionate -> Propinol adenylate + Diphosphate | cytosol | - | WP_002935660.1 or CJMHH3_RS01170 | -
r0220: Propinol Adenylate:Coa Ligase (AMP-Forming) Ec:6.2.1.17 Ec:6.2.1.1 | Propinol adenylate + CoA <-> AMP + H+ + Propanoyl-CoA | cytosol | 6.2.1.17 | WP_002935660.1 or CJMHH3_RS01170 | -
r0339: ATP:(R)-Glycerate 3-Phosphotransferase Ec:2.7.1.31 | ATP + D-glycerate -> 3-Phospho-D-glycerate + ADP + H+ | cytosol | 2.7.1.31 | - | -
r0422: Isocitrate:NADP+ Oxidoreductase (Decarboxylating) Ec:1.1.1.42 | Isocitrate + NADP+ <-> oxalatosuccinate(3-) + H+ + NADPH | cytosol | 1.1.1.42 | CJMHH3_RS04195 | -
r0082: Oxalosuccinate:NADP+ Oxidoreductase (Decarboxylating) Ec:1.1.1.42 | oxalatosuccinate(3-) + H+ -> 2-Oxoglutarate + CO2 | cytosol | 1.1.1.42 | CJMHH3_RS04195 | -

Genes: CJMHH3_RS04195, WP_002935660.1, CJMHH3_RS01170